One subsystem of Lactobacillus plantarum WCFS1 (zimmmermann-kogadeeva-group/GEMsembler), a genome-scale metabolic model of Lactiplantibacillus plantarum WCFS1: 4 reactions and 4 genes.
The model file names no subsystems; reactions are grouped by the subsystem or pathway that their identifiers have in BiGG, VMH, KEGG or MetaCyc, so a group may be only a fragment of its pathway.

1. Acetyl Coenzyme A C-Acetyltransferase, EC 2.3.1.9
   2 Acetyl-CoA <-> Acetoacetyl-CoA + CoA  (cytoplasm)

2. Acetyl Coenzyme A Acp Transacylase, EC 2.3.1.38
   acyl carrier protein + Acetyl-CoA <-> Acetyl-ACP + CoA  (cytoplasm)
   Genes: (220668.9.peg.1410 and 220668.9.peg.1414) or (220668.9.peg.1414 and 220668.9.peg.492)

3. beta-ketoacyl-ACP synthase, EC 2.3.1.41
   Acetyl-ACP + H+ + Malonyl-[acyl-carrier protein] -> acyl carrier protein + Acetoacetyl-ACP + CO2  (cytoplasm)
   Genes: (220668.9.peg.1410 and 220668.9.peg.1414) or (220668.9.peg.1414 and 220668.9.peg.492)

4. Malonyl Coenzyme A-Acp Transacylase, EC 2.3.1.85
   acyl carrier protein + Malonyl-CoA <-> CoA + Malonyl-[acyl-carrier protein]  (cytoplasm)
   Genes: 220668.9.peg.1412

Subsystem: Membrane Lipid Metabolism